lipid remodeling, cold stress in an organism or community that the file does not name (part 2 of 3)
Subsystem of Model Exported from COBRA Toolbox (emilpaulitz/PCM), a genome-scale metabolic model of an organism or community that the file does not name. It holds 304 reactions and 2 genes.

reaction | equation | compartment | EC | gene rule | PMID
PES_pg147_EXP_1: phytyl ester synthase | [FA0705] CoA 18:3(9Z,12Z,15Z) [Linolenoyl-CoA] [chloroplastMembrane] + [GL0201] DG(18:3(9Z,12Z,15Z)/16:2(7Z,10Z)), prokaryotic [chloroplastMembrane] → CoA [chloroplast] + [GL0301] TG(16:2(7Z,10Z)_18:3(9Z,12Z,15Z)_18:3(9Z,12Z,15Z)) [plastoglobuli] | several | 2.3.1.- | ATShahdara_1G49950 | -
PES_pg147_EXP_2: phytyl ester synthase | [FA0705] CoA 18:3(9Z,12Z,15Z) [Linolenoyl-CoA] [chloroplastMembrane] + [GL0201] DG(18:3(9Z,12Z,15Z)/16:2(7Z,10Z)), prokaryotic [chloroplastMembrane] → CoA [chloroplast] + [GL0301] TG(16:2(7Z,10Z)_18:3(9Z,12Z,15Z)_18:3(9Z,12Z,15Z)) [plastoglobuli] | several | 2.3.1.- | ATShahdara_3G36000 | -
PES_pg148_EXP_1: phytyl ester synthase | [FA0705] CoA 18:3(9Z,12Z,15Z) [Linolenoyl-CoA] [chloroplastMembrane] + [GL0201] DG(18:3(9Z,12Z,15Z)/16:3(7Z,10Z,13Z)), prokaryotic [chloroplastMembrane] → CoA [chloroplast] + [GL0301] TG(16:3(7Z,10Z,13Z)_18:3(9Z,12Z,15Z)_18:3(9Z,12Z,15Z)) [plastoglobuli] | several | 2.3.1.- | ATShahdara_1G49950 | -
PES_pg148_EXP_2: phytyl ester synthase | [FA0705] CoA 18:3(9Z,12Z,15Z) [Linolenoyl-CoA] [chloroplastMembrane] + [GL0201] DG(18:3(9Z,12Z,15Z)/16:3(7Z,10Z,13Z)), prokaryotic [chloroplastMembrane] → CoA [chloroplast] + [GL0301] TG(16:3(7Z,10Z,13Z)_18:3(9Z,12Z,15Z)_18:3(9Z,12Z,15Z)) [plastoglobuli] | several | 2.3.1.- | ATShahdara_3G36000 | -
PES_pg149_EXP_1: phytyl ester synthase | [FA0705] CoA 18:3(9Z,12Z,15Z) [Linolenoyl-CoA] [chloroplastMembrane] + [GL0201] DG(18:1(9Z)_18:2(9Z,12Z)) [chloroplastMembrane] → CoA [chloroplast] + [GL0301] TG(18:1(9Z)_18:2(9Z,12Z)_18:3(9Z,12Z,15Z)) [plastoglobuli] | several | 2.3.1.- | ATShahdara_1G49950 | -
PES_pg149_EXP_2: phytyl ester synthase | [FA0705] CoA 18:3(9Z,12Z,15Z) [Linolenoyl-CoA] [chloroplastMembrane] + [GL0201] DG(18:1(9Z)_18:2(9Z,12Z)) [chloroplastMembrane] → CoA [chloroplast] + [GL0301] TG(18:1(9Z)_18:2(9Z,12Z)_18:3(9Z,12Z,15Z)) [plastoglobuli] | several | 2.3.1.- | ATShahdara_3G36000 | -
PES_pg14_EXP_1: phytyl ester synthase | [FA0706] 16:0-acp [Hexadecanoyl-[acyl-carrier-protein]] [chloroplast] + [GL0201] DG(18:3(9Z,12Z,15Z)/16:2(7Z,10Z)), prokaryotic [chloroplastMembrane] → holo-[acyl-carrier-protein] [chloroplast] + [GL0301] TG(16:0_16:2(7Z,10Z)_18:3(9Z,12Z,15Z)) [plastoglobuli] | several | 2.3.1.- | ATShahdara_1G49950 | -
PES_pg14_EXP_2: phytyl ester synthase | [FA0706] 16:0-acp [Hexadecanoyl-[acyl-carrier-protein]] [chloroplast] + [GL0201] DG(18:3(9Z,12Z,15Z)/16:2(7Z,10Z)), prokaryotic [chloroplastMembrane] → holo-[acyl-carrier-protein] [chloroplast] + [GL0301] TG(16:0_16:2(7Z,10Z)_18:3(9Z,12Z,15Z)) [plastoglobuli] | several | 2.3.1.- | ATShahdara_3G36000 | -
PES_pg150_EXP_1: phytyl ester synthase | [FA0705] CoA 18:3(9Z,12Z,15Z) [Linolenoyl-CoA] [chloroplastMembrane] + [GL0201] DG(18:2(9Z,12Z)/18:2(9Z,12Z)) [chloroplastMembrane] → CoA [chloroplast] + [GL0301] TG(18:2(9Z,12Z)_18:2(9Z,12Z)_18:3(9Z,12Z,15Z)) [plastoglobuli] | several | 2.3.1.- | ATShahdara_1G49950 | -
PES_pg150_EXP_2: phytyl ester synthase | [FA0705] CoA 18:3(9Z,12Z,15Z) [Linolenoyl-CoA] [chloroplastMembrane] + [GL0201] DG(18:2(9Z,12Z)/18:2(9Z,12Z)) [chloroplastMembrane] → CoA [chloroplast] + [GL0301] TG(18:2(9Z,12Z)_18:2(9Z,12Z)_18:3(9Z,12Z,15Z)) [plastoglobuli] | several | 2.3.1.- | ATShahdara_3G36000 | -
PES_pg151_EXP_1: phytyl ester synthase | [FA0705] CoA 18:3(9Z,12Z,15Z) [Linolenoyl-CoA] [chloroplastMembrane] + [GL0201] DG(18:2(9Z,12Z)_18:3(9Z,12Z,15Z)) [chloroplastMembrane] → CoA [chloroplast] + [GL0301] TG(18:2(9Z,12Z)_18:3(9Z,12Z,15Z)_18:3(9Z,12Z,15Z)) [plastoglobuli] | several | 2.3.1.- | ATShahdara_1G49950 | -
PES_pg151_EXP_2: phytyl ester synthase | [FA0705] CoA 18:3(9Z,12Z,15Z) [Linolenoyl-CoA] [chloroplastMembrane] + [GL0201] DG(18:2(9Z,12Z)_18:3(9Z,12Z,15Z)) [chloroplastMembrane] → CoA [chloroplast] + [GL0301] TG(18:2(9Z,12Z)_18:3(9Z,12Z,15Z)_18:3(9Z,12Z,15Z)) [plastoglobuli] | several | 2.3.1.- | ATShahdara_3G36000 | -
PES_pg152_EXP_1: phytyl ester synthase | [FA0705] CoA 18:3(9Z,12Z,15Z) [Linolenoyl-CoA] [chloroplastMembrane] + [GL0201] DG(18:3(9Z,12Z,15Z)/18:3(9Z,12Z,15Z)) [chloroplastMembrane] → CoA [chloroplast] + [GL0301] TG(18:3(9Z,12Z,15Z)/18:3(9Z,12Z,15Z)/18:3(9Z,12Z,15Z)) [plastoglobuli] | several | 2.3.1.- | ATShahdara_1G49950 | -
PES_pg152_EXP_2: phytyl ester synthase | [FA0705] CoA 18:3(9Z,12Z,15Z) [Linolenoyl-CoA] [chloroplastMembrane] + [GL0201] DG(18:3(9Z,12Z,15Z)/18:3(9Z,12Z,15Z)) [chloroplastMembrane] → CoA [chloroplast] + [GL0301] TG(18:3(9Z,12Z,15Z)/18:3(9Z,12Z,15Z)/18:3(9Z,12Z,15Z)) [plastoglobuli] | several | 2.3.1.- | ATShahdara_3G36000 | -
PES_pg15_EXP_1: phytyl ester synthase | [FA0706] 16:0-acp [Hexadecanoyl-[acyl-carrier-protein]] [chloroplast] + [GL0201] DG(18:3(9Z,12Z,15Z)/16:3(7Z,10Z,13Z)), prokaryotic [chloroplastMembrane] → holo-[acyl-carrier-protein] [chloroplast] + [GL0301] TG(16:0_16:3(7Z,10Z,13Z)_18:3(9Z,12Z,15Z)) [plastoglobuli] | several | 2.3.1.- | ATShahdara_1G49950 | -
PES_pg15_EXP_2: phytyl ester synthase | [FA0706] 16:0-acp [Hexadecanoyl-[acyl-carrier-protein]] [chloroplast] + [GL0201] DG(18:3(9Z,12Z,15Z)/16:3(7Z,10Z,13Z)), prokaryotic [chloroplastMembrane] → holo-[acyl-carrier-protein] [chloroplast] + [GL0301] TG(16:0_16:3(7Z,10Z,13Z)_18:3(9Z,12Z,15Z)) [plastoglobuli] | several | 2.3.1.- | ATShahdara_3G36000 | -
PES_pg16_EXP_1: phytyl ester synthase | [FA0706] 16:0-acp [Hexadecanoyl-[acyl-carrier-protein]] [chloroplast] + [GL0201] DG(18:1(9Z)_18:2(9Z,12Z)) [chloroplastMembrane] → holo-[acyl-carrier-protein] [chloroplast] + [GL0301] TG(16:0_18:1(9Z)_18:2(9Z,12Z)) [plastoglobuli] | several | 2.3.1.- | ATShahdara_1G49950 | -
PES_pg16_EXP_2: phytyl ester synthase | [FA0706] 16:0-acp [Hexadecanoyl-[acyl-carrier-protein]] [chloroplast] + [GL0201] DG(18:1(9Z)_18:2(9Z,12Z)) [chloroplastMembrane] → holo-[acyl-carrier-protein] [chloroplast] + [GL0301] TG(16:0_18:1(9Z)_18:2(9Z,12Z)) [plastoglobuli] | several | 2.3.1.- | ATShahdara_3G36000 | -
PES_pg17_EXP_1: phytyl ester synthase | [FA0706] 16:0-acp [Hexadecanoyl-[acyl-carrier-protein]] [chloroplast] + [GL0201] DG(18:2(9Z,12Z)/18:2(9Z,12Z)) [chloroplastMembrane] → holo-[acyl-carrier-protein] [chloroplast] + [GL0301] TG(18:2(9Z,12Z)/18:2(9Z,12Z)/16:0) [plastoglobuli] | several | 2.3.1.- | ATShahdara_1G49950 | -
PES_pg17_EXP_2: phytyl ester synthase | [FA0706] 16:0-acp [Hexadecanoyl-[acyl-carrier-protein]] [chloroplast] + [GL0201] DG(18:2(9Z,12Z)/18:2(9Z,12Z)) [chloroplastMembrane] → holo-[acyl-carrier-protein] [chloroplast] + [GL0301] TG(18:2(9Z,12Z)/18:2(9Z,12Z)/16:0) [plastoglobuli] | several | 2.3.1.- | ATShahdara_3G36000 | -
PES_pg18_EXP_1: phytyl ester synthase | [FA0706] 16:0-acp [Hexadecanoyl-[acyl-carrier-protein]] [chloroplast] + [GL0201] DG(18:2(9Z,12Z)_18:3(9Z,12Z,15Z)) [chloroplastMembrane] → holo-[acyl-carrier-protein] [chloroplast] + [GL0301] TG(16:0_18:2(9Z,12Z)_18:3(9Z,12Z,15Z)) [plastoglobuli] | several | 2.3.1.- | ATShahdara_1G49950 | -
PES_pg18_EXP_2: phytyl ester synthase | [FA0706] 16:0-acp [Hexadecanoyl-[acyl-carrier-protein]] [chloroplast] + [GL0201] DG(18:2(9Z,12Z)_18:3(9Z,12Z,15Z)) [chloroplastMembrane] → holo-[acyl-carrier-protein] [chloroplast] + [GL0301] TG(16:0_18:2(9Z,12Z)_18:3(9Z,12Z,15Z)) [plastoglobuli] | several | 2.3.1.- | ATShahdara_3G36000 | -
PES_pg19_EXP_1: phytyl ester synthase | [FA0706] 16:0-acp [Hexadecanoyl-[acyl-carrier-protein]] [chloroplast] + [GL0201] DG(18:3(9Z,12Z,15Z)/18:3(9Z,12Z,15Z)) [chloroplastMembrane] → holo-[acyl-carrier-protein] [chloroplast] + [GL0301] TG(16:0_18:3(9Z,12Z,15Z)_18:3(9Z,12Z,15Z)) [plastoglobuli] | several | 2.3.1.- | ATShahdara_1G49950 | -
PES_pg19_EXP_2: phytyl ester synthase | [FA0706] 16:0-acp [Hexadecanoyl-[acyl-carrier-protein]] [chloroplast] + [GL0201] DG(18:3(9Z,12Z,15Z)/18:3(9Z,12Z,15Z)) [chloroplastMembrane] → holo-[acyl-carrier-protein] [chloroplast] + [GL0301] TG(16:0_18:3(9Z,12Z,15Z)_18:3(9Z,12Z,15Z)) [plastoglobuli] | several | 2.3.1.- | ATShahdara_3G36000 | -
PES_pg1_EXP_1: phytyl ester synthase | [FA0706] 16:0-acp [Hexadecanoyl-[acyl-carrier-protein]] [chloroplast] + [GL0201] DG(16:0/16:0) [chloroplastMembrane] → holo-[acyl-carrier-protein] [chloroplast] + [GL0301] TG(16:0/16:0/16:0) [plastoglobuli] | several | 2.3.1.- | ATShahdara_1G49950 | -
PES_pg1_EXP_2: phytyl ester synthase | [FA0706] 16:0-acp [Hexadecanoyl-[acyl-carrier-protein]] [chloroplast] + [GL0201] DG(16:0/16:0) [chloroplastMembrane] → holo-[acyl-carrier-protein] [chloroplast] + [GL0301] TG(16:0/16:0/16:0) [plastoglobuli] | several | 2.3.1.- | ATShahdara_3G36000 | -
PES_pg20_EXP_1: phytyl ester synthase | [FA0705] CoA 16:1(7Z) [cis-hexadec-7-enoyl-CoA] [chloroplastMembrane] + [GL0201] DG(16:0/16:0) [chloroplastMembrane] → CoA [chloroplast] + [GL0301] TG(16:0_16:0_16:1(7Z)) [plastoglobuli] | several | 2.3.1.- | ATShahdara_1G49950 | -
PES_pg20_EXP_2: phytyl ester synthase | [FA0705] CoA 16:1(7Z) [cis-hexadec-7-enoyl-CoA] [chloroplastMembrane] + [GL0201] DG(16:0/16:0) [chloroplastMembrane] → CoA [chloroplast] + [GL0301] TG(16:0_16:0_16:1(7Z)) [plastoglobuli] | several | 2.3.1.- | ATShahdara_3G36000 | -
PES_pg21_EXP_1: phytyl ester synthase | [FA0705] CoA 16:1(7Z) [cis-hexadec-7-enoyl-CoA] [chloroplastMembrane] + [GL0201] DG(16:1(7Z)_16:0) [chloroplastMembrane] → CoA [chloroplast] + [GL0301] TG(16:0_16:1(7Z)_16:1(7Z)) [plastoglobuli] | several | 2.3.1.- | ATShahdara_1G49950 | -
PES_pg21_EXP_2: phytyl ester synthase | [FA0705] CoA 16:1(7Z) [cis-hexadec-7-enoyl-CoA] [chloroplastMembrane] + [GL0201] DG(16:1(7Z)_16:0) [chloroplastMembrane] → CoA [chloroplast] + [GL0301] TG(16:0_16:1(7Z)_16:1(7Z)) [plastoglobuli] | several | 2.3.1.- | ATShahdara_3G36000 | -
PES_pg22_EXP_1: phytyl ester synthase | [FA0705] CoA 16:1(7Z) [cis-hexadec-7-enoyl-CoA] [chloroplastMembrane] + [GL0201] DG(16:1(7Z)/16:1(7Z)) [chloroplastMembrane] → CoA [chloroplast] + [GL0301] TG(16:1(7Z)/16:1(7Z)/16:1(7Z)) [plastoglobuli] | several | 2.3.1.- | ATShahdara_1G49950 | -
PES_pg22_EXP_2: phytyl ester synthase | [FA0705] CoA 16:1(7Z) [cis-hexadec-7-enoyl-CoA] [chloroplastMembrane] + [GL0201] DG(16:1(7Z)/16:1(7Z)) [chloroplastMembrane] → CoA [chloroplast] + [GL0301] TG(16:1(7Z)/16:1(7Z)/16:1(7Z)) [plastoglobuli] | several | 2.3.1.- | ATShahdara_3G36000 | -
PES_pg23_EXP_1: phytyl ester synthase | [FA0705] CoA 16:1(7Z) [cis-hexadec-7-enoyl-CoA] [chloroplastMembrane] + [GL0201] DG(16:1(7Z)_16:2(7Z,10Z)) [chloroplastMembrane] → CoA [chloroplast] + [GL0301] TG(16:1(7Z)_16:1(7Z)_16:2(7Z,10Z)) [plastoglobuli] | several | 2.3.1.- | ATShahdara_1G49950 | -
PES_pg23_EXP_2: phytyl ester synthase | [FA0705] CoA 16:1(7Z) [cis-hexadec-7-enoyl-CoA] [chloroplastMembrane] + [GL0201] DG(16:1(7Z)_16:2(7Z,10Z)) [chloroplastMembrane] → CoA [chloroplast] + [GL0301] TG(16:1(7Z)_16:1(7Z)_16:2(7Z,10Z)) [plastoglobuli] | several | 2.3.1.- | ATShahdara_3G36000 | -
PES_pg24_EXP_1: phytyl ester synthase | [FA0705] CoA 16:1(7Z) [cis-hexadec-7-enoyl-CoA] [chloroplastMembrane] + [GL0201] DG(16:2(7Z,10Z)/16:2(7Z,10Z)) [chloroplastMembrane] → CoA [chloroplast] + [GL0301] TG(16:1(7Z)_16:2(7Z,10Z)_16:2(7Z,10Z)) [plastoglobuli] | several | 2.3.1.- | ATShahdara_1G49950 | -
PES_pg24_EXP_2: phytyl ester synthase | [FA0705] CoA 16:1(7Z) [cis-hexadec-7-enoyl-CoA] [chloroplastMembrane] + [GL0201] DG(16:2(7Z,10Z)/16:2(7Z,10Z)) [chloroplastMembrane] → CoA [chloroplast] + [GL0301] TG(16:1(7Z)_16:2(7Z,10Z)_16:2(7Z,10Z)) [plastoglobuli] | several | 2.3.1.- | ATShahdara_3G36000 | -
PES_pg25_EXP_1: phytyl ester synthase | [FA0705] CoA 16:1(7Z) [cis-hexadec-7-enoyl-CoA] [chloroplastMembrane] + [GL0201] DG(16:2(7Z,10Z)/16:3(7Z,10Z,13Z)) [chloroplastMembrane] → CoA [chloroplast] + [GL0301] TG(16:1(7Z)_16:2(7Z,10Z)_16:3(7Z,10Z,13Z)) [plastoglobuli] | several | 2.3.1.- | ATShahdara_1G49950 | -
PES_pg25_EXP_2: phytyl ester synthase | [FA0705] CoA 16:1(7Z) [cis-hexadec-7-enoyl-CoA] [chloroplastMembrane] + [GL0201] DG(16:2(7Z,10Z)/16:3(7Z,10Z,13Z)) [chloroplastMembrane] → CoA [chloroplast] + [GL0301] TG(16:1(7Z)_16:2(7Z,10Z)_16:3(7Z,10Z,13Z)) [plastoglobuli] | several | 2.3.1.- | ATShahdara_3G36000 | -
PES_pg26_EXP_1: phytyl ester synthase | [FA0705] CoA 16:1(7Z) [cis-hexadec-7-enoyl-CoA] [chloroplastMembrane] + [GL0201] DG(18:1(9Z)/16:0), prokaryotic [chloroplastMembrane] → CoA [chloroplast] + [GL0301] TG(16:0_16:1(7Z)_18:1(9Z)) [plastoglobuli] | several | 2.3.1.- | ATShahdara_1G49950 | -
PES_pg26_EXP_2: phytyl ester synthase | [FA0705] CoA 16:1(7Z) [cis-hexadec-7-enoyl-CoA] [chloroplastMembrane] + [GL0201] DG(18:1(9Z)/16:0), prokaryotic [chloroplastMembrane] → CoA [chloroplast] + [GL0301] TG(16:0_16:1(7Z)_18:1(9Z)) [plastoglobuli] | several | 2.3.1.- | ATShahdara_3G36000 | -
PES_pg27_EXP_1: phytyl ester synthase | [FA0705] CoA 16:1(7Z) [cis-hexadec-7-enoyl-CoA] [chloroplastMembrane] + [GL0201] DG(18:1(9Z)/16:1(7Z)), prokaryotic [chloroplastMembrane] → CoA [chloroplast] + [GL0301] TG(16:1(7Z)_16:1(7Z)_18:1(9Z)) [plastoglobuli] | several | 2.3.1.- | ATShahdara_1G49950 | -
PES_pg27_EXP_2: phytyl ester synthase | [FA0705] CoA 16:1(7Z) [cis-hexadec-7-enoyl-CoA] [chloroplastMembrane] + [GL0201] DG(18:1(9Z)/16:1(7Z)), prokaryotic [chloroplastMembrane] → CoA [chloroplast] + [GL0301] TG(16:1(7Z)_16:1(7Z)_18:1(9Z)) [plastoglobuli] | several | 2.3.1.- | ATShahdara_3G36000 | -
PES_pg28_EXP_1: phytyl ester synthase | [FA0705] CoA 16:1(7Z) [cis-hexadec-7-enoyl-CoA] [chloroplastMembrane] + [GL0201] DG(16:0/18:3(9Z,12Z,15Z)), eukaryotic [chloroplastMembrane] → CoA [chloroplast] + [GL0301] TG(16:0_16:1(7Z)_18:3(9Z,12Z,15Z)) [plastoglobuli] | several | 2.3.1.- | ATShahdara_1G49950 | -
PES_pg28_EXP_2: phytyl ester synthase | [FA0705] CoA 16:1(7Z) [cis-hexadec-7-enoyl-CoA] [chloroplastMembrane] + [GL0201] DG(16:0/18:3(9Z,12Z,15Z)), eukaryotic [chloroplastMembrane] → CoA [chloroplast] + [GL0301] TG(16:0_16:1(7Z)_18:3(9Z,12Z,15Z)) [plastoglobuli] | several | 2.3.1.- | ATShahdara_3G36000 | -
PES_pg29_EXP_1: phytyl ester synthase | [FA0705] CoA 16:1(7Z) [cis-hexadec-7-enoyl-CoA] [chloroplastMembrane] + [GL0201] DG(18:1(9Z)/16:2(7Z,10Z)), prokaryotic [chloroplastMembrane] → CoA [chloroplast] + [GL0301] TG(16:1(7Z)_16:2(7Z,10Z)_18:1(9Z)) [plastoglobuli] | several | 2.3.1.- | ATShahdara_1G49950 | -
PES_pg29_EXP_2: phytyl ester synthase | [FA0705] CoA 16:1(7Z) [cis-hexadec-7-enoyl-CoA] [chloroplastMembrane] + [GL0201] DG(18:1(9Z)/16:2(7Z,10Z)), prokaryotic [chloroplastMembrane] → CoA [chloroplast] + [GL0301] TG(16:1(7Z)_16:2(7Z,10Z)_18:1(9Z)) [plastoglobuli] | several | 2.3.1.- | ATShahdara_3G36000 | -
PES_pg2_EXP_1: phytyl ester synthase | [FA0706] 16:0-acp [Hexadecanoyl-[acyl-carrier-protein]] [chloroplast] + [GL0201] DG(16:1(7Z)_16:0) [chloroplastMembrane] → holo-[acyl-carrier-protein] [chloroplast] + [GL0301] TG(16:0_16:0_16:1(7Z)) [plastoglobuli] | several | 2.3.1.- | ATShahdara_1G49950 | -
PES_pg2_EXP_2: phytyl ester synthase | [FA0706] 16:0-acp [Hexadecanoyl-[acyl-carrier-protein]] [chloroplast] + [GL0201] DG(16:1(7Z)_16:0) [chloroplastMembrane] → holo-[acyl-carrier-protein] [chloroplast] + [GL0301] TG(16:0_16:0_16:1(7Z)) [plastoglobuli] | several | 2.3.1.- | ATShahdara_3G36000 | -
PES_pg30_EXP_1: phytyl ester synthase | [FA0705] CoA 16:1(7Z) [cis-hexadec-7-enoyl-CoA] [chloroplastMembrane] + [GL0201] DG(18:2(9Z,12Z)/16:1(7Z)), prokaryotic [chloroplastMembrane] → CoA [chloroplast] + [GL0301] TG(16:1(7Z)_16:1(7Z)_18:2(9Z,12Z)) [plastoglobuli] | several | 2.3.1.- | ATShahdara_1G49950 | -
PES_pg30_EXP_2: phytyl ester synthase | [FA0705] CoA 16:1(7Z) [cis-hexadec-7-enoyl-CoA] [chloroplastMembrane] + [GL0201] DG(18:2(9Z,12Z)/16:1(7Z)), prokaryotic [chloroplastMembrane] → CoA [chloroplast] + [GL0301] TG(16:1(7Z)_16:1(7Z)_18:2(9Z,12Z)) [plastoglobuli] | several | 2.3.1.- | ATShahdara_3G36000 | -
PES_pg31_EXP_1: phytyl ester synthase | [FA0705] CoA 16:1(7Z) [cis-hexadec-7-enoyl-CoA] [chloroplastMembrane] + [GL0201] DG(18:2(9Z,12Z)/16:2(7Z,10Z)), prokaryotic [chloroplastMembrane] → CoA [chloroplast] + [GL0301] TG(16:1(7Z)_16:2(7Z,10Z)_18:2(9Z,12Z)) [plastoglobuli] | several | 2.3.1.- | ATShahdara_1G49950 | -
PES_pg31_EXP_2: phytyl ester synthase | [FA0705] CoA 16:1(7Z) [cis-hexadec-7-enoyl-CoA] [chloroplastMembrane] + [GL0201] DG(18:2(9Z,12Z)/16:2(7Z,10Z)), prokaryotic [chloroplastMembrane] → CoA [chloroplast] + [GL0301] TG(16:1(7Z)_16:2(7Z,10Z)_18:2(9Z,12Z)) [plastoglobuli] | several | 2.3.1.- | ATShahdara_3G36000 | -
PES_pg32_EXP_1: phytyl ester synthase | [FA0705] CoA 16:1(7Z) [cis-hexadec-7-enoyl-CoA] [chloroplastMembrane] + [GL0201] DG(18:2(9Z,12Z)/16:3(7Z,10Z,13Z)), prokaryotic [chloroplastMembrane] → CoA [chloroplast] + [GL0301] TG(16:1(7Z)_16:3(7Z,10Z,13Z)_18:2(9Z,12Z)) [plastoglobuli] | several | 2.3.1.- | ATShahdara_1G49950 | -
PES_pg32_EXP_2: phytyl ester synthase | [FA0705] CoA 16:1(7Z) [cis-hexadec-7-enoyl-CoA] [chloroplastMembrane] + [GL0201] DG(18:2(9Z,12Z)/16:3(7Z,10Z,13Z)), prokaryotic [chloroplastMembrane] → CoA [chloroplast] + [GL0301] TG(16:1(7Z)_16:3(7Z,10Z,13Z)_18:2(9Z,12Z)) [plastoglobuli] | several | 2.3.1.- | ATShahdara_3G36000 | -
PES_pg33_EXP_1: phytyl ester synthase | [FA0705] CoA 16:1(7Z) [cis-hexadec-7-enoyl-CoA] [chloroplastMembrane] + [GL0201] DG(18:3(9Z,12Z,15Z)/16:2(7Z,10Z)), prokaryotic [chloroplastMembrane] → CoA [chloroplast] + [GL0301] TG(16:1(7Z)_16:2(7Z,10Z)_18:3(9Z,12Z,15Z)) [plastoglobuli] | several | 2.3.1.- | ATShahdara_1G49950 | -
PES_pg33_EXP_2: phytyl ester synthase | [FA0705] CoA 16:1(7Z) [cis-hexadec-7-enoyl-CoA] [chloroplastMembrane] + [GL0201] DG(18:3(9Z,12Z,15Z)/16:2(7Z,10Z)), prokaryotic [chloroplastMembrane] → CoA [chloroplast] + [GL0301] TG(16:1(7Z)_16:2(7Z,10Z)_18:3(9Z,12Z,15Z)) [plastoglobuli] | several | 2.3.1.- | ATShahdara_3G36000 | -
PES_pg34_EXP_1: phytyl ester synthase | [FA0705] CoA 16:1(7Z) [cis-hexadec-7-enoyl-CoA] [chloroplastMembrane] + [GL0201] DG(18:3(9Z,12Z,15Z)/16:3(7Z,10Z,13Z)), prokaryotic [chloroplastMembrane] → CoA [chloroplast] + [GL0301] TG(18:3(9Z,12Z,15Z)/16:3(7Z,10Z,13Z)/16:1(7Z)) [plastoglobuli] | several | 2.3.1.- | ATShahdara_1G49950 | -
PES_pg34_EXP_2: phytyl ester synthase | [FA0705] CoA 16:1(7Z) [cis-hexadec-7-enoyl-CoA] [chloroplastMembrane] + [GL0201] DG(18:3(9Z,12Z,15Z)/16:3(7Z,10Z,13Z)), prokaryotic [chloroplastMembrane] → CoA [chloroplast] + [GL0301] TG(18:3(9Z,12Z,15Z)/16:3(7Z,10Z,13Z)/16:1(7Z)) [plastoglobuli] | several | 2.3.1.- | ATShahdara_3G36000 | -
PES_pg35_EXP_1: phytyl ester synthase | [FA0705] CoA 16:1(7Z) [cis-hexadec-7-enoyl-CoA] [chloroplastMembrane] + [GL0201] DG(18:1(9Z)_18:2(9Z,12Z)) [chloroplastMembrane] → CoA [chloroplast] + [GL0301] TG(16:1(7Z)_18:1(9Z)_18:2(9Z,12Z)) [plastoglobuli] | several | 2.3.1.- | ATShahdara_1G49950 | -
PES_pg35_EXP_2: phytyl ester synthase | [FA0705] CoA 16:1(7Z) [cis-hexadec-7-enoyl-CoA] [chloroplastMembrane] + [GL0201] DG(18:1(9Z)_18:2(9Z,12Z)) [chloroplastMembrane] → CoA [chloroplast] + [GL0301] TG(16:1(7Z)_18:1(9Z)_18:2(9Z,12Z)) [plastoglobuli] | several | 2.3.1.- | ATShahdara_3G36000 | -
PES_pg36_EXP_1: phytyl ester synthase | [FA0705] CoA 16:1(7Z) [cis-hexadec-7-enoyl-CoA] [chloroplastMembrane] + [GL0201] DG(18:2(9Z,12Z)/18:2(9Z,12Z)) [chloroplastMembrane] → CoA [chloroplast] + [GL0301] TG(16:1(7Z)_18:2(9Z,12Z)_18:2(9Z,12Z)) [plastoglobuli] | several | 2.3.1.- | ATShahdara_1G49950 | -
PES_pg36_EXP_2: phytyl ester synthase | [FA0705] CoA 16:1(7Z) [cis-hexadec-7-enoyl-CoA] [chloroplastMembrane] + [GL0201] DG(18:2(9Z,12Z)/18:2(9Z,12Z)) [chloroplastMembrane] → CoA [chloroplast] + [GL0301] TG(16:1(7Z)_18:2(9Z,12Z)_18:2(9Z,12Z)) [plastoglobuli] | several | 2.3.1.- | ATShahdara_3G36000 | -
PES_pg37_EXP_1: phytyl ester synthase | [FA0705] CoA 16:1(7Z) [cis-hexadec-7-enoyl-CoA] [chloroplastMembrane] + [GL0201] DG(18:2(9Z,12Z)_18:3(9Z,12Z,15Z)) [chloroplastMembrane] → CoA [chloroplast] + [GL0301] TG(16:1(7Z)_18:2(9Z,12Z)_18:3(9Z,12Z,15Z)) [plastoglobuli] | several | 2.3.1.- | ATShahdara_1G49950 | -
PES_pg37_EXP_2: phytyl ester synthase | [FA0705] CoA 16:1(7Z) [cis-hexadec-7-enoyl-CoA] [chloroplastMembrane] + [GL0201] DG(18:2(9Z,12Z)_18:3(9Z,12Z,15Z)) [chloroplastMembrane] → CoA [chloroplast] + [GL0301] TG(16:1(7Z)_18:2(9Z,12Z)_18:3(9Z,12Z,15Z)) [plastoglobuli] | several | 2.3.1.- | ATShahdara_3G36000 | -
PES_pg38_EXP_1: phytyl ester synthase | [FA0705] CoA 16:1(7Z) [cis-hexadec-7-enoyl-CoA] [chloroplastMembrane] + [GL0201] DG(18:3(9Z,12Z,15Z)/18:3(9Z,12Z,15Z)) [chloroplastMembrane] → CoA [chloroplast] + [GL0301] TG(18:3(9Z,12Z,15Z)/18:3(9Z,12Z,15Z)/16:1(7Z)) [plastoglobuli] | several | 2.3.1.- | ATShahdara_1G49950 | -
PES_pg38_EXP_2: phytyl ester synthase | [FA0705] CoA 16:1(7Z) [cis-hexadec-7-enoyl-CoA] [chloroplastMembrane] + [GL0201] DG(18:3(9Z,12Z,15Z)/18:3(9Z,12Z,15Z)) [chloroplastMembrane] → CoA [chloroplast] + [GL0301] TG(18:3(9Z,12Z,15Z)/18:3(9Z,12Z,15Z)/16:1(7Z)) [plastoglobuli] | several | 2.3.1.- | ATShahdara_3G36000 | -
PES_pg39_EXP_1: phytyl ester synthase | [FA0705] CoA 16:2(7Z,10Z) [(7Z,10Z)-Hexadecadienoyl-CoA] [chloroplastMembrane] + [GL0201] DG(16:0/16:0) [chloroplastMembrane] → CoA [chloroplast] + [GL0301] TG(16:0/16:0/16:2(7Z,10Z)) [plastoglobuli] | several | 2.3.1.- | ATShahdara_1G49950 | -
PES_pg39_EXP_2: phytyl ester synthase | [FA0705] CoA 16:2(7Z,10Z) [(7Z,10Z)-Hexadecadienoyl-CoA] [chloroplastMembrane] + [GL0201] DG(16:0/16:0) [chloroplastMembrane] → CoA [chloroplast] + [GL0301] TG(16:0/16:0/16:2(7Z,10Z)) [plastoglobuli] | several | 2.3.1.- | ATShahdara_3G36000 | -
PES_pg3_EXP_1: phytyl ester synthase | [FA0706] 16:0-acp [Hexadecanoyl-[acyl-carrier-protein]] [chloroplast] + [GL0201] DG(16:1(7Z)/16:1(7Z)) [chloroplastMembrane] → holo-[acyl-carrier-protein] [chloroplast] + [GL0301] TG(16:0_16:1(7Z)_16:1(7Z)) [plastoglobuli] | several | 2.3.1.- | ATShahdara_1G49950 | -
PES_pg3_EXP_2: phytyl ester synthase | [FA0706] 16:0-acp [Hexadecanoyl-[acyl-carrier-protein]] [chloroplast] + [GL0201] DG(16:1(7Z)/16:1(7Z)) [chloroplastMembrane] → holo-[acyl-carrier-protein] [chloroplast] + [GL0301] TG(16:0_16:1(7Z)_16:1(7Z)) [plastoglobuli] | several | 2.3.1.- | ATShahdara_3G36000 | -
PES_pg40_EXP_1: phytyl ester synthase | [FA0705] CoA 16:2(7Z,10Z) [(7Z,10Z)-Hexadecadienoyl-CoA] [chloroplastMembrane] + [GL0201] DG(16:1(7Z)_16:0) [chloroplastMembrane] → CoA [chloroplast] + [GL0301] TG(16:0_16:1(7Z)_16:2(7Z,10Z)) [plastoglobuli] | several | 2.3.1.- | ATShahdara_1G49950 | -
PES_pg40_EXP_2: phytyl ester synthase | [FA0705] CoA 16:2(7Z,10Z) [(7Z,10Z)-Hexadecadienoyl-CoA] [chloroplastMembrane] + [GL0201] DG(16:1(7Z)_16:0) [chloroplastMembrane] → CoA [chloroplast] + [GL0301] TG(16:0_16:1(7Z)_16:2(7Z,10Z)) [plastoglobuli] | several | 2.3.1.- | ATShahdara_3G36000 | -
PES_pg41_EXP_1: phytyl ester synthase | [FA0705] CoA 16:2(7Z,10Z) [(7Z,10Z)-Hexadecadienoyl-CoA] [chloroplastMembrane] + [GL0201] DG(16:1(7Z)/16:1(7Z)) [chloroplastMembrane] → CoA [chloroplast] + [GL0301] TG(16:1(7Z)_16:1(7Z)_16:2(7Z,10Z)) [plastoglobuli] | several | 2.3.1.- | ATShahdara_1G49950 | -
PES_pg41_EXP_2: phytyl ester synthase | [FA0705] CoA 16:2(7Z,10Z) [(7Z,10Z)-Hexadecadienoyl-CoA] [chloroplastMembrane] + [GL0201] DG(16:1(7Z)/16:1(7Z)) [chloroplastMembrane] → CoA [chloroplast] + [GL0301] TG(16:1(7Z)_16:1(7Z)_16:2(7Z,10Z)) [plastoglobuli] | several | 2.3.1.- | ATShahdara_3G36000 | -
PES_pg42_EXP_1: phytyl ester synthase | [FA0705] CoA 16:2(7Z,10Z) [(7Z,10Z)-Hexadecadienoyl-CoA] [chloroplastMembrane] + [GL0201] DG(16:1(7Z)_16:2(7Z,10Z)) [chloroplastMembrane] → CoA [chloroplast] + [GL0301] TG(16:1(7Z)_16:2(7Z,10Z)_16:2(7Z,10Z)) [plastoglobuli] | several | 2.3.1.- | ATShahdara_1G49950 | -
PES_pg42_EXP_2: phytyl ester synthase | [FA0705] CoA 16:2(7Z,10Z) [(7Z,10Z)-Hexadecadienoyl-CoA] [chloroplastMembrane] + [GL0201] DG(16:1(7Z)_16:2(7Z,10Z)) [chloroplastMembrane] → CoA [chloroplast] + [GL0301] TG(16:1(7Z)_16:2(7Z,10Z)_16:2(7Z,10Z)) [plastoglobuli] | several | 2.3.1.- | ATShahdara_3G36000 | -
PES_pg43_EXP_1: phytyl ester synthase | [FA0705] CoA 16:2(7Z,10Z) [(7Z,10Z)-Hexadecadienoyl-CoA] [chloroplastMembrane] + [GL0201] DG(16:2(7Z,10Z)/16:2(7Z,10Z)) [chloroplastMembrane] → CoA [chloroplast] + [GL0301] TG(16:2(7Z,10Z)/16:2(7Z,10Z)/16:2(7Z,10Z)) [plastoglobuli] | several | 2.3.1.- | ATShahdara_1G49950 | -
PES_pg43_EXP_2: phytyl ester synthase | [FA0705] CoA 16:2(7Z,10Z) [(7Z,10Z)-Hexadecadienoyl-CoA] [chloroplastMembrane] + [GL0201] DG(16:2(7Z,10Z)/16:2(7Z,10Z)) [chloroplastMembrane] → CoA [chloroplast] + [GL0301] TG(16:2(7Z,10Z)/16:2(7Z,10Z)/16:2(7Z,10Z)) [plastoglobuli] | several | 2.3.1.- | ATShahdara_3G36000 | -
PES_pg44_EXP_1: phytyl ester synthase | [FA0705] CoA 16:2(7Z,10Z) [(7Z,10Z)-Hexadecadienoyl-CoA] [chloroplastMembrane] + [GL0201] DG(16:2(7Z,10Z)/16:3(7Z,10Z,13Z)) [chloroplastMembrane] → CoA [chloroplast] + [GL0301] TG(16:2(7Z,10Z)_16:2(7Z,10Z)_16:3(7Z,10Z,13Z)) [plastoglobuli] | several | 2.3.1.- | ATShahdara_1G49950 | -
PES_pg44_EXP_2: phytyl ester synthase | [FA0705] CoA 16:2(7Z,10Z) [(7Z,10Z)-Hexadecadienoyl-CoA] [chloroplastMembrane] + [GL0201] DG(16:2(7Z,10Z)/16:3(7Z,10Z,13Z)) [chloroplastMembrane] → CoA [chloroplast] + [GL0301] TG(16:2(7Z,10Z)_16:2(7Z,10Z)_16:3(7Z,10Z,13Z)) [plastoglobuli] | several | 2.3.1.- | ATShahdara_3G36000 | -
PES_pg45_EXP_1: phytyl ester synthase | [FA0705] CoA 16:2(7Z,10Z) [(7Z,10Z)-Hexadecadienoyl-CoA] [chloroplastMembrane] + [GL0201] DG(18:1(9Z)/16:0), prokaryotic [chloroplastMembrane] → CoA [chloroplast] + [GL0301] TG(16:0_16:2(7Z,10Z)_18:1(9Z)) [plastoglobuli] | several | 2.3.1.- | ATShahdara_1G49950 | -
PES_pg45_EXP_2: phytyl ester synthase | [FA0705] CoA 16:2(7Z,10Z) [(7Z,10Z)-Hexadecadienoyl-CoA] [chloroplastMembrane] + [GL0201] DG(18:1(9Z)/16:0), prokaryotic [chloroplastMembrane] → CoA [chloroplast] + [GL0301] TG(16:0_16:2(7Z,10Z)_18:1(9Z)) [plastoglobuli] | several | 2.3.1.- | ATShahdara_3G36000 | -
PES_pg46_EXP_1: phytyl ester synthase | [FA0705] CoA 16:2(7Z,10Z) [(7Z,10Z)-Hexadecadienoyl-CoA] [chloroplastMembrane] + [GL0201] DG(18:1(9Z)/16:1(7Z)), prokaryotic [chloroplastMembrane] → CoA [chloroplast] + [GL0301] TG(16:1(7Z)_16:2(7Z,10Z)_18:1(9Z)) [plastoglobuli] | several | 2.3.1.- | ATShahdara_1G49950 | -
PES_pg46_EXP_2: phytyl ester synthase | [FA0705] CoA 16:2(7Z,10Z) [(7Z,10Z)-Hexadecadienoyl-CoA] [chloroplastMembrane] + [GL0201] DG(18:1(9Z)/16:1(7Z)), prokaryotic [chloroplastMembrane] → CoA [chloroplast] + [GL0301] TG(16:1(7Z)_16:2(7Z,10Z)_18:1(9Z)) [plastoglobuli] | several | 2.3.1.- | ATShahdara_3G36000 | -
PES_pg47_EXP_1: phytyl ester synthase | [FA0705] CoA 16:2(7Z,10Z) [(7Z,10Z)-Hexadecadienoyl-CoA] [chloroplastMembrane] + [GL0201] DG(16:0/18:3(9Z,12Z,15Z)), eukaryotic [chloroplastMembrane] → CoA [chloroplast] + [GL0301] TG(16:0_16:2(7Z,10Z)_18:3(9Z,12Z,15Z)) [plastoglobuli] | several | 2.3.1.- | ATShahdara_1G49950 | -
PES_pg47_EXP_2: phytyl ester synthase | [FA0705] CoA 16:2(7Z,10Z) [(7Z,10Z)-Hexadecadienoyl-CoA] [chloroplastMembrane] + [GL0201] DG(16:0/18:3(9Z,12Z,15Z)), eukaryotic [chloroplastMembrane] → CoA [chloroplast] + [GL0301] TG(16:0_16:2(7Z,10Z)_18:3(9Z,12Z,15Z)) [plastoglobuli] | several | 2.3.1.- | ATShahdara_3G36000 | -
PES_pg48_EXP_1: phytyl ester synthase | [FA0705] CoA 16:2(7Z,10Z) [(7Z,10Z)-Hexadecadienoyl-CoA] [chloroplastMembrane] + [GL0201] DG(18:1(9Z)/16:2(7Z,10Z)), prokaryotic [chloroplastMembrane] → CoA [chloroplast] + [GL0301] TG(16:2(7Z,10Z)_16:2(7Z,10Z)_18:1(9Z)) [plastoglobuli] | several | 2.3.1.- | ATShahdara_1G49950 | -
PES_pg48_EXP_2: phytyl ester synthase | [FA0705] CoA 16:2(7Z,10Z) [(7Z,10Z)-Hexadecadienoyl-CoA] [chloroplastMembrane] + [GL0201] DG(18:1(9Z)/16:2(7Z,10Z)), prokaryotic [chloroplastMembrane] → CoA [chloroplast] + [GL0301] TG(16:2(7Z,10Z)_16:2(7Z,10Z)_18:1(9Z)) [plastoglobuli] | several | 2.3.1.- | ATShahdara_3G36000 | -
PES_pg49_EXP_1: phytyl ester synthase | [FA0705] CoA 16:2(7Z,10Z) [(7Z,10Z)-Hexadecadienoyl-CoA] [chloroplastMembrane] + [GL0201] DG(18:2(9Z,12Z)/16:1(7Z)), prokaryotic [chloroplastMembrane] → CoA [chloroplast] + [GL0301] TG(16:1(7Z)_16:2(7Z,10Z)_18:2(9Z,12Z)) [plastoglobuli] | several | 2.3.1.- | ATShahdara_1G49950 | -
PES_pg49_EXP_2: phytyl ester synthase | [FA0705] CoA 16:2(7Z,10Z) [(7Z,10Z)-Hexadecadienoyl-CoA] [chloroplastMembrane] + [GL0201] DG(18:2(9Z,12Z)/16:1(7Z)), prokaryotic [chloroplastMembrane] → CoA [chloroplast] + [GL0301] TG(16:1(7Z)_16:2(7Z,10Z)_18:2(9Z,12Z)) [plastoglobuli] | several | 2.3.1.- | ATShahdara_3G36000 | -
PES_pg4_EXP_1: phytyl ester synthase | [FA0706] 16:0-acp [Hexadecanoyl-[acyl-carrier-protein]] [chloroplast] + [GL0201] DG(16:1(7Z)_16:2(7Z,10Z)) [chloroplastMembrane] → holo-[acyl-carrier-protein] [chloroplast] + [GL0301] TG(16:0_16:1(7Z)_16:2(7Z,10Z)) [plastoglobuli] | several | 2.3.1.- | ATShahdara_1G49950 | -
PES_pg4_EXP_2: phytyl ester synthase | [FA0706] 16:0-acp [Hexadecanoyl-[acyl-carrier-protein]] [chloroplast] + [GL0201] DG(16:1(7Z)_16:2(7Z,10Z)) [chloroplastMembrane] → holo-[acyl-carrier-protein] [chloroplast] + [GL0301] TG(16:0_16:1(7Z)_16:2(7Z,10Z)) [plastoglobuli] | several | 2.3.1.- | ATShahdara_3G36000 | -
PES_pg50_EXP_1: phytyl ester synthase | [FA0705] CoA 16:2(7Z,10Z) [(7Z,10Z)-Hexadecadienoyl-CoA] [chloroplastMembrane] + [GL0201] DG(18:2(9Z,12Z)/16:2(7Z,10Z)), prokaryotic [chloroplastMembrane] → CoA [chloroplast] + [GL0301] TG(16:2(7Z,10Z)_16:2(7Z,10Z)_18:2(9Z,12Z)) [plastoglobuli] | several | 2.3.1.- | ATShahdara_1G49950 | -
PES_pg50_EXP_2: phytyl ester synthase | [FA0705] CoA 16:2(7Z,10Z) [(7Z,10Z)-Hexadecadienoyl-CoA] [chloroplastMembrane] + [GL0201] DG(18:2(9Z,12Z)/16:2(7Z,10Z)), prokaryotic [chloroplastMembrane] → CoA [chloroplast] + [GL0301] TG(16:2(7Z,10Z)_16:2(7Z,10Z)_18:2(9Z,12Z)) [plastoglobuli] | several | 2.3.1.- | ATShahdara_3G36000 | -
PES_pg51_EXP_1: phytyl ester synthase | [FA0705] CoA 16:2(7Z,10Z) [(7Z,10Z)-Hexadecadienoyl-CoA] [chloroplastMembrane] + [GL0201] DG(18:2(9Z,12Z)/16:3(7Z,10Z,13Z)), prokaryotic [chloroplastMembrane] → CoA [chloroplast] + [GL0301] TG(16:2(7Z,10Z)_16:3(7Z,10Z,13Z)_18:2(9Z,12Z)) [plastoglobuli] | several | 2.3.1.- | ATShahdara_1G49950 | -
PES_pg51_EXP_2: phytyl ester synthase | [FA0705] CoA 16:2(7Z,10Z) [(7Z,10Z)-Hexadecadienoyl-CoA] [chloroplastMembrane] + [GL0201] DG(18:2(9Z,12Z)/16:3(7Z,10Z,13Z)), prokaryotic [chloroplastMembrane] → CoA [chloroplast] + [GL0301] TG(16:2(7Z,10Z)_16:3(7Z,10Z,13Z)_18:2(9Z,12Z)) [plastoglobuli] | several | 2.3.1.- | ATShahdara_3G36000 | -
PES_pg52_EXP_1: phytyl ester synthase | [FA0705] CoA 16:2(7Z,10Z) [(7Z,10Z)-Hexadecadienoyl-CoA] [chloroplastMembrane] + [GL0201] DG(18:3(9Z,12Z,15Z)/16:2(7Z,10Z)), prokaryotic [chloroplastMembrane] → CoA [chloroplast] + [GL0301] TG(16:2(7Z,10Z)_16:2(7Z,10Z)_18:3(9Z,12Z,15Z)) [plastoglobuli] | several | 2.3.1.- | ATShahdara_1G49950 | -
PES_pg52_EXP_2: phytyl ester synthase | [FA0705] CoA 16:2(7Z,10Z) [(7Z,10Z)-Hexadecadienoyl-CoA] [chloroplastMembrane] + [GL0201] DG(18:3(9Z,12Z,15Z)/16:2(7Z,10Z)), prokaryotic [chloroplastMembrane] → CoA [chloroplast] + [GL0301] TG(16:2(7Z,10Z)_16:2(7Z,10Z)_18:3(9Z,12Z,15Z)) [plastoglobuli] | several | 2.3.1.- | ATShahdara_3G36000 | -
PES_pg53_EXP_1: phytyl ester synthase | [FA0705] CoA 16:2(7Z,10Z) [(7Z,10Z)-Hexadecadienoyl-CoA] [chloroplastMembrane] + [GL0201] DG(18:3(9Z,12Z,15Z)/16:3(7Z,10Z,13Z)), prokaryotic [chloroplastMembrane] → CoA [chloroplast] + [GL0301] TG(16:2(7Z,10Z)_16:3(7Z,10Z,13Z)_18:3(9Z,12Z,15Z)) [plastoglobuli] | several | 2.3.1.- | ATShahdara_1G49950 | -
PES_pg53_EXP_2: phytyl ester synthase | [FA0705] CoA 16:2(7Z,10Z) [(7Z,10Z)-Hexadecadienoyl-CoA] [chloroplastMembrane] + [GL0201] DG(18:3(9Z,12Z,15Z)/16:3(7Z,10Z,13Z)), prokaryotic [chloroplastMembrane] → CoA [chloroplast] + [GL0301] TG(16:2(7Z,10Z)_16:3(7Z,10Z,13Z)_18:3(9Z,12Z,15Z)) [plastoglobuli] | several | 2.3.1.- | ATShahdara_3G36000 | -
PES_pg54_EXP_1: phytyl ester synthase | [FA0705] CoA 16:2(7Z,10Z) [(7Z,10Z)-Hexadecadienoyl-CoA] [chloroplastMembrane] + [GL0201] DG(18:1(9Z)_18:2(9Z,12Z)) [chloroplastMembrane] → CoA [chloroplast] + [GL0301] TG(16:2(7Z,10Z)_18:1(9Z)_18:2(9Z,12Z)) [plastoglobuli] | several | 2.3.1.- | ATShahdara_1G49950 | -
PES_pg54_EXP_2: phytyl ester synthase | [FA0705] CoA 16:2(7Z,10Z) [(7Z,10Z)-Hexadecadienoyl-CoA] [chloroplastMembrane] + [GL0201] DG(18:1(9Z)_18:2(9Z,12Z)) [chloroplastMembrane] → CoA [chloroplast] + [GL0301] TG(16:2(7Z,10Z)_18:1(9Z)_18:2(9Z,12Z)) [plastoglobuli] | several | 2.3.1.- | ATShahdara_3G36000 | -
PES_pg55_EXP_1: phytyl ester synthase | [FA0705] CoA 16:2(7Z,10Z) [(7Z,10Z)-Hexadecadienoyl-CoA] [chloroplastMembrane] + [GL0201] DG(18:2(9Z,12Z)/18:2(9Z,12Z)) [chloroplastMembrane] → CoA [chloroplast] + [GL0301] TG(16:2(7Z,10Z)_18:2(9Z,12Z)_18:2(9Z,12Z)) [plastoglobuli] | several | 2.3.1.- | ATShahdara_1G49950 | -